One subsystem of SRR9220362.asm1 (Gibbons-Lab/2021_microbiome_course_data), a genome-scale metabolic model of an organism or community that the file does not name: 98 reactions and 73 genes.
The model file names no subsystems; reactions are grouped by the subsystem or pathway that their identifiers have in BiGG, VMH, KEGG or MetaCyc, so a group may be only a fragment of its pathway.

1. S-Propane-1,2-diol facilitated transport
   (S)-Propane-1,2-diol [extracellular space] <-> (S)-Propane-1,2-diol [cytosol]
   Genes: k141_14_6

2. Lacaldehyde reductase (S-propane-1,2-diol forming), EC 1.1.1.77
   H+ + L-Lactaldehyde + NADH <-> (S)-Propane-1,2-diol + NAD+  (cytosol)
   Genes: k141_16_399 or k141_5_382 or k141_5_50 or k141_5_58

3. 2-dehydro-3-deoxy-D-arabinonate Aldolase
   2-dehydro-3-deoxy-D-arabinonate <-> Glycolaldehyde + Pyruvate  (cytosol)
   Genes: k141_18_21

4. Alpha-amylase (periplasm)
   1,4-alpha-D-glucan -> Maltohexaose  (periplasm)
   Genes: k141_16_37

5. Arbutin 6-phosphate glucohydrolase, EC 3.2.1.86
   Arbutin 6-phosphate + H2O -> D-Glucose 6-phosphate + Hydroquinone  (cytosol)
   Genes: k141_7_6

6. Phosphoglucomutase, EC 5.4.2.2, 5.4.2.5, 5.4.2.8
   D-Glucose 1-phosphate <-> D-Glucose 6-phosphate  (cytosol)
   Genes: k141_16_356 or k141_18_3 or k141_22_10

7. N-acetylmuramate 6-phosphate hydrolase, EC 4.2.1.126
   N-acetylmuramate 6-phosphate + H2O -> N-Acetyl-D-glucosamine 6-phosphate + D-Lactate  (cytosol)

8. N-acetylglucosamine-6-phosphate deacetylase, EC 3.5.1.25
   N-Acetyl-D-glucosamine 6-phosphate + H2O -> Acetate + D-Glucosamine 6-phosphate  (cytosol)
   Genes: k141_9_27

9. Glucosamine-6-phosphate deaminase, EC 3.5.99.6
   D-Glucosamine 6-phosphate + H2O -> D-Fructose 6-phosphate + Ammonium  (cytosol)
   Genes: k141_9_28

10. D-fructose 6-phosphate phosphatase
   D-Fructose 6-phosphate + H2O -> D-Fructose + Phosphate  (cytosol)
   Genes: k141_5_498 or k141_8_21

11. Hexokinase (D-fructose:ATP), EC 2.7.1.1, 2.7.1.4
   ATP + D-Fructose -> ADP + D-Fructose 6-phosphate + H+  (cytosol)
   Genes: k141_12_1 or k141_9_30 or k141_9_34

12. Mannose-6-phosphate isomerase, EC 5.3.1.8
   D-Mannose 6-phosphate <-> D-Fructose 6-phosphate  (cytosol)
   Genes: k141_5_282 or k141_5_324

13. Sorbitol-6-phosphate dehydrogenase, EC 1.1.1.140
   NAD+ + D-Sorbitol 6-phosphate <-> D-Fructose 6-phosphate + H+ + NADH  (cytosol)

14. Xylose isomerase, EC 5.3.1.5
   D-Glucose <-> D-Fructose  (cytosol)
   Genes: k141_24_2

15. N-acetylmannosamine 6-phosphate epimerase, EC 5.1.3.9
   N-Acetyl-D-mannosamine 6-phosphate <-> N-Acetyl-D-glucosamine 6-phosphate  (cytosol)

16. Adenosine hydrolase, EC 3.2.2.1, 3.2.2.7, 3.2.2.8
   Adenosine + H2O -> Adenine + D-Ribose  (cytosol)
   Genes: k141_5_59

17. Ribokinase, EC 2.7.1.15
   ATP + D-Ribose -> ADP + H+ + Alpha-D-Ribose 5-phosphate  (cytosol)
   Genes: k141_12_1

18. Phosphopentomutase, EC 5.4.2.2, 5.4.2.7
   Alpha-D-Ribose 1-phosphate <-> Alpha-D-Ribose 5-phosphate  (cytosol)
   Genes: k141_16_356 or k141_18_3

19. Ribose 5-phosphate phosphatase
   H2O + Alpha-D-Ribose 5-phosphate -> Phosphate + D-Ribose  (cytosol)
   Genes: k141_5_498 or k141_8_21

20. Alcohol dehydrogenase (methanol), EC 1.1.1.244
   Methanol + NAD+ <-> Formaldehyde + H+ + NADH  (cytosol)
   Genes: k141_16_399 or k141_5_382 or k141_5_50

21. Alcohol dehydrogenase (glycerol), EC 1.1.1.21, 1.1.1.72
   D-Glyceraldehyde + H+ + NADH <-> Glycerol + NAD+  (cytosol)
   Genes: k141_16_312 or k141_16_399 or k141_5_382 or k141_5_58

22. Alcohol dehydrogenase (butanol), EC 1.1.1.-
   Butanol + NAD+ <-> Butanal + H+ + NADH  (cytosol)
   Genes: k141_16_312 or k141_16_399

23. Aldehyde dehydrogenase (butanal, NAD)
   Butanal + H2O + NAD+ -> Butyrate (n-C4:0) + 2 H+ + NADH  (cytosol)

24. Aldehyde dehydrogenase (phenylacetaldehyde, NAD), EC 1.2.1.39, 1.2.1.5
   H2O + NAD+ + Phenylacetaldehyde <-> 2 H+ + NADH + Phenylacetic acid  (cytosol)

25. N-acetyl-D-mannosamine kinase, EC 2.7.1.60
   N-Acetyl-D-mannosamine + ATP -> N-Acetyl-D-mannosamine 6-phosphate + ADP + H+  (cytosol)
   Genes: k141_20_8 or k141_24_12 or k141_9_34

26. L-arabinose isomerase, EC 5.3.1.4, 5.3.1.5
   L-Arabinose <-> L-Ribulose  (cytosol)
   Genes: k141_14_67

27. L-ribulokinase (L-ribulose), EC 2.7.1.16
   ATP + L-Ribulose -> ADP + H+ + L-Ribulose 5-phosphate  (cytosol)
   Genes: k141_14_65

28. L-ribulose-phosphate 4-epimerase, EC 5.1.3.4
   L-Ribulose 5-phosphate <-> D-Xylulose 5-phosphate  (cytosol)
   Genes: k141_14_66 or k141_5_458

29. L-ascorbate 6-phosphate lactonase, EC 3.1.1.-
   L-ascorbate-6-phosphate + H2O -> 3-keto-L-gulonate-6-phosphate + H+  (cytosol)

30. 3-keto-L-gulonate 6-phosphate decarboxylase, EC 4.1.1.85
   3-keto-L-gulonate-6-phosphate + H+ -> CO2 + L-Xylulose 5-phosphate  (cytosol)

31. L-xylulose 5-phosphate 3-epimerase, EC 5.-.-.-, 5.1.3.22
   L-Xylulose 5-phosphate -> L-Ribulose 5-phosphate  (cytosol)

32. 6-phospho-beta-glucosidase
   6-Phospho-beta-D-glucosyl-(1,4)-D-glucose + H2O -> D-Glucose 6-phosphate + D-Glucose  (cytosol)
   Genes: k141_7_6

33. 3,5-cyclic-nucleotide phosphodiesterase
   Cyclic diguanosine monophosphate + H2O -> 5-Phosphoguanylyl(3->5)guanosine + H+  (cytosol)
   Genes: k141_16_398 or k141_17_43 or k141_5_113

34. Cytidine hydrolase, EC 3.2.2.3, 3.2.2.8
   Cytidine + H2O -> Cytosine + D-Ribose  (cytosol)
   Genes: k141_5_59

35. Diacetylchitobiose-6-phosphate hydrolase
   Diacetylchitobiose-6-phosphate + H2O -> N-Acetyl-D-glucosamine 6-phosphate + N-Acetyl-D-glucosamine  (cytosol)

36. 2-dehydro-3-deoxygluconokinase, EC 2.7.1.178, 2.7.1.45
   2-Dehydro-3-deoxy-D-gluconate + ATP -> 2-Dehydro-3-deoxy-D-gluconate 6-phosphate + ADP + H+  (cytosol)
   Genes: k141_8_122

37. Dihydroxyacetone phosphotransferase, EC 2.7.1.121
   Dihydroxyacetone + Phosphoenolpyruvate -> Dihydroxyacetone phosphate + Pyruvate  (cytosol)
   Genes: k141_16_154

38. L-fuculose 1-phosphate aldolase, EC 4.1.2.17
   L-Fuculose 1-phosphate <-> Dihydroxyacetone phosphate + L-Lactaldehyde  (cytosol)
   Genes: k141_14_66

39. Glycerol-3-phosphate dehydrogenase (NADP), EC 1.1.1.94
   Glycerol 3-phosphate + NADP+ <-> Dihydroxyacetone phosphate + H+ + NADPH  (cytosol)
   Genes: k141_16_172

40. Lacaldehyde reductase (S-propane-1,2-diol forming)
   H+ + L-Lactaldehyde + NADPH -> (S)-Propane-1,2-diol + NADP+  (cytosol)
   Genes: k141_5_382

41. 2,5-diketo-D-gluconate reductase
   2,5-diketo-D-gluconate + H+ + NADPH -> 2-Dehydro-L-gulonate + NADP+  (cytosol)
   Genes: k141_16_212 or k141_17_45

42. 2-Dehydro-L-gulonate reductase to gluconate (NADH)
   2-Dehydro-L-gulonate + H+ + NADH -> D-Gluconate + NAD+  (cytosol)

43. 5-keto-D-gluconate 5-reductase
   D-Gluconate + NAD+ <-> 5-Dehydro-D-gluconate + H+ + NADH  (cytosol)

44. L-idonate 5-dehydrogenase, EC 1.1.1.264, 1.1.1.366
   5-Dehydro-D-gluconate + H+ + NADH <-> L-Idonate + NAD+  (cytosol)

45. Gluconokinase, EC 2.7.1.12
   ATP + D-Gluconate -> 6-Phospho-D-gluconate + ADP + H+  (cytosol)
   Genes: k141_14_65 or k141_16_187

46. Phosphogluconate phosphatase
   6-Phospho-D-gluconate + H2O -> D-Gluconate + Phosphate  (cytosol)
   Genes: k141_22_10

47. Deoxyribokinase, EC 2.7.1.15
   ATP + Deoxyribose -> 2-Deoxy-D-ribose 5-phosphate + ADP + H+  (cytosol)
   Genes: k141_12_1

48. Deoxyribose-phosphate aldolase, EC 4.1.2.4
   2-Deoxy-D-ribose 5-phosphate -> Acetaldehyde + Glyceraldehyde 3-phosphate  (cytosol)

49. D-fructose 1-phosphate phosphatase
   D-Fructose 1-phosphate + H2O -> D-Fructose + Phosphate  (cytosol)
   Genes: k141_5_498 or k141_8_21

50. Beta-fructofuranosidase, EC 3.2.1.26
   H2O + Sucrose 6-phosphate -> D-Fructose + D-Glucose 6-phosphate  (cytosol)
   Genes: k141_8_188

51. Glycerol 2-phosphate phosphatase (periplasmic), EC 3.1.3.19
   Glycerol 2-phosphate + H2O -> Glycerol + Phosphate  (periplasm)
   Genes: k141_22_17

52. A-galactosidase (melibiose), EC 3.2.1.22
   H2O + Melibiose -> D-Galactose + D-Glucose  (cytosol)
   Genes: k141_11_10 or k141_17_33 or k141_22_31

53. Galactokinase, EC 2.7.1.6
   ATP + D-Galactose <-> ADP + Alpha-D-Galactose 1-phosphate + H+  (cytosol)
   Genes: k141_18_44

54. UDPglucose--hexose-1-phosphate uridylyltransferase, EC 2.7.7.12
   Alpha-D-Galactose 1-phosphate + UDPglucose <-> D-Glucose 1-phosphate + UDPgalactose  (cytosol)
   Genes: k141_18_45

55. Maltodextrin phosphorylase (maltopentaose), EC 2.4.1.1
   Maltopentaose + Phosphate <-> D-Glucose 1-phosphate + Maltotetraose  (cytosol)
   Genes: k141_21_45

56. Maltodextrin phosphorylase (maltohexaose), EC 2.4.1.1
   Maltohexaose + Phosphate <-> D-Glucose 1-phosphate + Maltopentaose  (cytosol)
   Genes: k141_21_45

57. Maltodextrin phosphorylase (maltoheptaose), EC 2.4.1.1
   Maltoheptaose + Phosphate <-> D-Glucose 1-phosphate + Maltohexaose  (cytosol)
   Genes: k141_21_45

58. Amylomaltase (maltohexaose), EC 2.4.1.25
   Maltose + Maltohexaose -> D-Glucose + Maltoheptaose  (cytosol)
   Genes: k141_16_303 or k141_22_32

59. Maltodextrin glucosidase (maltoheptaose), EC 3.2.1.20
   H2O + Maltoheptaose -> D-Glucose + Maltohexaose  (cytosol)
   Genes: k141_11_5 or k141_17_33 or k141_22_31

60. Maltodextrin glucosidase (maltohexaose), EC 3.2.1.20
   H2O + Maltohexaose -> D-Glucose + Maltopentaose  (cytosol)
   Genes: k141_11_5 or k141_17_33 or k141_22_31

61. Amylomaltase (maltopentaose), EC 2.4.1.25
   Maltose + Maltopentaose -> D-Glucose + Maltohexaose  (cytosol)
   Genes: k141_16_303 or k141_22_32

62. Maltodextrin glucosidase (maltopentaose), EC 3.2.1.20, 3.2.1.74
   H2O + Maltopentaose -> D-Glucose + Maltotetraose  (cytosol)
   Genes: k141_11_5 or k141_17_33 or k141_22_31

63. Amylomaltase (maltotetraose), EC 2.4.1.25
   Maltose + Maltotetraose -> D-Glucose + Maltopentaose  (cytosol)
   Genes: k141_16_303 or k141_22_32

64. Maltodextrin glucosidase (maltotetraose)
   H2O + Maltotetraose -> D-Glucose + Maltotriose  (cytosol)
   Genes: k141_11_5 or k141_17_33 or k141_22_31

65. Amylomaltase (maltotriose), EC 2.4.1.25
   Maltose + Maltotriose -> D-Glucose + Maltotetraose  (cytosol)
   Genes: k141_16_303 or k141_22_32

66. Maltodextrin glucosidase (maltotriose), EC 3.2.1.20
   H2O + Maltotriose -> D-Glucose + Maltose  (cytosol)
   Genes: k141_11_5 or k141_17_33 or k141_22_31

67. Maltose trehalose isomerase, EC 5.4.99.16
   Trehalose <-> Maltose  (cytosol)
   Genes: k141_11_5 or k141_16_37 or k141_22_39

68. UDPglucose 4-epimerase, EC 5.1.3.2
   UDPglucose <-> UDPgalactose  (cytosol)
   Genes: k141_12_19 or k141_16_388

69. Galactitol-1-phosphate dehydrogenase, EC 1.1.1.251
   Galactitol 1-phosphate + NAD+ <-> H+ + NADH + D-Tagatose 6-phosphate  (cytosol)
   Genes: k141_5_382

70. 3-hydroxyadipyl-CoA dehydrogenase (NAD+), EC 1.1.1.157, 1.1.1.35
   (3S)-3-Hydroxyadipyl-CoA + NAD+ <-> H+ + NADH + 3-Oxoadipyl-CoA  (cytosol)
   Genes: k141_5_239

71. Hydroxypyruvate isomerase, EC 5.3.1.22
   Hydroxypyruvate <-> 2-Hydroxy-3-oxopropanoate  (cytosol)

72. Hydroxypyruvate reductase (NADH), EC 1.1.1.26, 1.1.1.29, 1.1.1.81
   H+ + Hydroxypyruvate + NADH -> (R)-Glycerate + NAD+  (cytosol)
   Genes: k141_16_300 or k141_8_138 or k141_8_143

73. Hydroxypyruvate reductase (NADPH), EC 1.1.1.79, 1.1.1.81
   H+ + Hydroxypyruvate + NADPH -> (R)-Glycerate + NADP+  (cytosol)
   Genes: k141_16_300 or k141_8_138

74. B-galactosidase, EC 3.2.1.108, 3.2.1.23
   H2O + Lactose -> D-Galactose + D-Glucose  (cytosol)
   Genes: k141_15_21 or k141_15_36 or k141_19_31 or k141_22_1 or k141_5_2

75. B-galactosidase, EC 3.2.1.108, 3.2.1.23
   H2O + Lactose -> D-Galactose + D-Glucose  (periplasm)
   Genes: k141_15_25

76. Malate decarboxylating oxidoreductase (decarboxylating), EC 1.1.1.83
   D-Malate + NAD+ -> CO2 + NADH + Pyruvate  (cytosol)
   Genes: k141_18_53

77. 3-Methylbutanoyl-CoA:(acceptor) 2,3-oxidoreductase, EC 1.3.8.4, 1.3.8.7, 1.3.99.10
   FAD + Isovaleryl-CoA <-> 3-Methylbut-2-enoyl-CoA + FADH2  (cytosol)

78. 2-methylcitrate dehydratase, EC 4.2.1.79
   2-Methylcitrate -> Cis-2-Methylaconitate + H2O  (cytosol)

79. 2-methylisocitrate dehydratase, EC 4.2.1.99
   Cis-2-Methylaconitate + H2O <-> Methylisocitrate  (cytosol)
   Genes: k141_8_80

80. Methylmalonyl-CoA decarboxylase, EC 4.1.1.41, 4.1.1.9
   H+ + (S)-Methylmalonyl-CoA -> CO2 + Propanoyl-CoA  (cytosol)
   Genes: k141_16_243

81. Phosphate acetyltransferase, EC 2.3.1.222, 2.3.1.8
   Phosphate + Propanoyl-CoA -> CoA + Propanoyl phosphate  (cytosol)
   Genes: k141_5_252

82. Propionate kinase, EC 2.7.2.15
   ADP + Propanoyl phosphate <-> ATP + Propionate (n-C3:0)  (cytosol)
   Genes: k141_5_253

83. 2-Oxobutanoate formate lyase, EC 2.3.1.54
   2-Oxobutanoate + CoA -> Formate + Propanoyl-CoA  (cytosol)
   Genes: k141_8_17 or (k141_8_16 and k141_8_17)

84. Formyl-CoA Transferase, EC 2.8.3.16
   Formyl-CoA(4-) + Oxalate <-> Formate + Oxalyl-CoA  (cytosol)
   Genes: k141_14_41

85. Oxalyl-CoA decarboxylase, EC 4.1.1.8
   H+ + Oxalyl-CoA -> CO2 + Formyl-CoA(4-)  (cytosol)
   Genes: k141_14_39

86. Phosphoglycolate phosphatase, EC 3.1.3.18
   2-Phosphoglycolate + H2O -> Glycolate + Phosphate  (cytosol)
   Genes: k141_22_10 or k141_5_498

87. Phosphomannomutase, EC 5.4.2.8
   D-Mannose 1-phosphate <-> D-Mannose 6-phosphate  (cytosol)
   Genes: k141_16_356 or k141_18_3 or k141_5_282

88. Mannose 6-phosphate phosphatase
   H2O + D-Mannose 6-phosphate -> D-Mannose + Phosphate  (cytosol)
   Genes: k141_8_21

89. Hexokinase (D-mannose:ATP), EC 2.7.1.1, 2.7.1.7
   ATP + D-Mannose -> ADP + H+ + D-Mannose 6-phosphate  (cytosol)
   Genes: k141_9_30

90. Propane-1,2-diol:NADP+ 1-oxidoreductase, EC 1.1.1
   H+ + D-Lactaldehyde + NADPH -> (R)-Propane-1,2-diol + NADP+  (cytosol)
   Genes: k141_17_45 or k141_5_382

91. Ribose 5-phosphate phosphatase
   H2O + Alpha-D-Ribose 5-phosphate -> Phosphate + D-Ribose  (periplasm)
   Genes: k141_22_17

92. Ribulose-5-Phosphate Phosphatase
   H2O + D-Ribulose 5-phosphate -> Phosphate + D-Ribulose  (cytosol)
   Genes: k141_5_498

93. Sucrose hydrolyzing enzyme, EC 2.4.1.10, 2.4.1.4, 2.4.1.9, 3.2.1.10, 3.2.1.20, 3.2.1.26, 3.2.1.48
   H2O + Sucrose -> D-Fructose + D-Glucose  (cytosol)
   Genes: k141_11_5 or k141_8_188

94. Taurine dioxygenase, EC 1.14.11.17
   2-Oxoglutarate + O2 + Taurine -> Aminoacetaldehyde + CO2 + H+ + Sulfite + Succinate  (cytosol)

95. Trehalose-6-phosphate hydrolase, EC 3.2.1.122, 3.2.1.93
   H2O + Alpha,alpha'-Trehalose 6-phosphate -> D-Glucose 6-phosphate + D-Glucose  (cytosol)
   Genes: k141_11_5

96. Uridine hydrolase, EC 3.2.2.3
   H2O + Uridine -> D-Ribose + Uracil  (cytosol)
   Genes: k141_5_59

97. Xylose isomerase, EC 5.3.1.5
   D-Xylose <-> D-Xylulose  (cytosol)
   Genes: k141_24_2

98. Xylulokinase, EC 2.7.1.17
   ATP + D-Xylulose -> ADP + H+ + D-Xylulose 5-phosphate  (cytosol)
   Genes: k141_14_65 or k141_20_7 or k141_24_11

Genes: k141_14_6, k141_18_21, k141_16_37, k141_7_6, k141_5_59, k141_9_27, k141_16_399, k141_5_382, k141_5_50, k141_16_312, k141_5_58, k141_16_303, k141_22_32, k141_20_8, k141_24_12, k141_9_34, k141_14_67, k141_16_398, k141_17_43, k141_5_113, k141_8_122, k141_16_154, k141_16_212, k141_17_45, k141_12_1, k141_5_498, k141_8_21, k141_14_66, k141_8_188, k141_14_41, k141_22_17, k141_16_172, k141_9_28, k141_18_44, k141_11_10, k141_17_33, k141_22_31, k141_14_65, k141_16_187, k141_22_10, k141_5_239, k141_9_30, k141_16_300, k141_8_138, k141_8_143, k141_15_21, k141_15_36, k141_19_31, k141_22_1, k141_5_2, k141_15_25, k141_18_53, k141_5_282, k141_5_324, k141_8_80, k141_11_5, k141_21_45, k141_16_243, k141_22_39, k141_8_17, k141_8_16, k141_14_39, k141_16_356, k141_18_3, k141_5_253, k141_5_252, k141_5_458, k141_12_19, k141_16_388, k141_18_45, k141_24_2, k141_20_7, k141_24_11

Subsystem: Alternate Carbon Metabolism